Organism: Homo sapiens
Category: Metabolic

Description
A triglyceride (TG, triacylglycerol, TAG, or triacylglyceride) is an ester derived from glycerol and three fatty acids. Triglycerides are the main constituents of body fat in humans and other animals, as well as vegetable fat. They are also present in the blood to enable the bidirectional transference of adipose fat and blood glucose from the liver, and are a major component of human skin oils. (Wikipedia) De novo biosynthesis of triglycerides is also known as the phosphatidic acid pathway, and it is mainly associated with the liver and adipose tissue. All membrane-localized enzymes are coloured dark green in the image. First, dihydroxyacetone phosphate (or glycerone phosphate) from glycolysis is used by the cytosolic enzyme glycerol-3-phosphate dehydrogenase [NAD(+)] to synthesize sn-glycerol 3-phosphate. Second, the mitochondrial outer membrane enzyme glycerol-3-phosphate acyltransferase esterifies an acyl-group to the sn-1 position of sn-glycerol 3-phosphate to form 1-acyl-sn-glycerol 3-phosphate (lysophosphatidic acid or LPA). The next three steps are localized to the endoplasmic reticulum membrane. The enzyme 1-acyl-sn-glycerol-3-phosphate acyltransferase converts LPA into phosphatidic acid (1,2-diacyl-sn-glycerol 3-phosphate) by esterifying an acyl-group to the sn-2 position of the glycerol backbone. Next, magnesium-dependent phosphatidate phosphatase catalyzes the conversion of phosphatidic acid into diacylglycerol. Last, the enzyme diacylglycerol O-acyltransferase synthesizes triacylglycerol from diacylglycerol and a fatty acyl-CoA.

Reactions and transport
1. NADH + Dihydroxyacetone phosphate + Hydrogen Ion => NAD + Glycerol 3-phosphate; catalyst: Glycerol-3-phosphate dehydrogenase [NAD(+)], cytoplasmic (GPD1)
2. Meadoyl-CoA + Glycerol 3-phosphate => Coenzyme A + LPA(20:3(5Z,8Z,11Z)/0:0); catalyst: Glycerol-3-phosphate acyltransferase 1, mitochondrial (GPAM)
3. Arachidonyl-CoA + LPA(20:3(5Z,8Z,11Z)/0:0) => Coenzyme A + PA(20:3(5Z,8Z,11Z)/20:4(5Z,8Z,11Z,14Z)); catalyst: 1-acyl-sn-glycerol-3-phosphate acyltransferase alpha (AGPAT1)
4. PA(20:3(5Z,8Z,11Z)/20:4(5Z,8Z,11Z,14Z)) + Water => DG(20:3(5Z,8Z,11Z)/20:4(5Z,8Z,11Z,14Z)/0:0) + Phosphate; catalyst: Phosphatidate phosphatase LPIN1 (LPIN1)
5. DG(20:3(5Z,8Z,11Z)/20:4(5Z,8Z,11Z,14Z)/0:0) + Arachidonyl-CoA => Coenzyme A + TG(20:3(5Z,8Z,11Z)/20:4(5Z,8Z,11Z,14Z)/20:4(5Z,8Z,11Z,14Z)); catalyst: Diacylglycerol O-acyltransferase 1 (DGAT1)

Linked pathways
Glycolysis via Dihydroxyacetone phosphate

Proteins
Glycerol-3-phosphate acyltransferase 1, mitochondrial (GPAM, Q9HCL2); Glycerol-3-phosphate dehydrogenase [NAD(+)], cytoplasmic (GPD1, P21695); 1-acyl-sn-glycerol-3-phosphate acyltransferase alpha (AGPAT1, Q99943); Diacylglycerol O-acyltransferase 1 (DGAT1, O75907); Phosphatidate phosphatase LPIN1 (LPIN1, Q14693)

Metabolites
Arachidonyl-CoA; Coenzyme A; DG(20:3(5Z,8Z,11Z)/20:4(5Z,8Z,11Z,14Z)/0:0); Dihydroxyacetone phosphate; Glycerol 3-phosphate; Hydrogen Ion; LPA(20:3(5Z,8Z,11Z)/0:0); Meadoyl-CoA; NAD; NADH; PA(20:3(5Z,8Z,11Z)/20:4(5Z,8Z,11Z,14Z)); Phosphate; TG(20:3(5Z,8Z,11Z)/20:4(5Z,8Z,11Z,14Z)/20:4(5Z,8Z,11Z,14Z)); Water

References
PMID 18238778, PMID 21873652, PMID 16214399, PMID 8944226, PMID 24549054, PMID 7772607, PMID 14702039, PMID 17974005

Pathway: De Novo Triacylglycerol Biosynthesis TG(20:3(5Z,8Z,11Z)/20:4(5Z,8Z,11Z,14Z)/20:4(5Z,8Z,11Z,14Z)) (SMP0023254, PW024129)